Nicotinate and nicotinamide metabolism in an organism or community that the file does not name
Subsystem of Pseudomonas_E_iridis_S35_bc30_testmultiplegenomes (TheMEMOLab/SalmonMicrobialGenomeAtlas_SMGA), a genome-scale metabolic model of an organism or community that the file does not name. It holds 16 reactions and 20 genes.
The model file names no subsystems; reactions are grouped by the subsystem or pathway that their identifiers have in BiGG, VMH, KEGG or MetaCyc, so a group may be only a fragment of its pathway.

- H2O + NAD+ -> 2 H+ + AMP + NMN in the cytosol. NAD plus phosphohydrolase (EC 3.6.1.22, 3.6.1.9), encoded by Pseudomonas_E_iridis_S35_bc30__testmultiplegenomes.RAST.CDS.2726.
- ATP + NMN -> Diphosphate + NAD+ in the cytosol. ATP nicotinamide nucleotide adenylyltransferase (EC 2.7.7.1, 2.7.7.18), encoded by Pseudomonas_E_iridis_S35_bc30__testmultiplegenomes.RAST.CDS.514.
- H2O + NMN <-> Ammonium + Nicotinate D-ribonucleotide in the cytosol. Nicotinamide D ribonucleotide amidohydrolase (EC 3.5.1.42), encoded by Pseudomonas_E_iridis_S35_bc30__testmultiplegenomes.RAST.CDS.4313.
- Diphosphate + Nicotinate D-ribonucleotide <-> 5-Phospho-alpha-D-ribose 1-diphosphate + Nicotinate in the cytosol. Nicotinate D ribonucleotide diphosphate phosphoribosyltransferase (EC 2.4.2.11), encoded by Pseudomonas_E_iridis_S35_bc30__testmultiplegenomes.RAST.CDS.4950.
- ATP + H2O + 5-Phospho-alpha-D-ribose 1-diphosphate + Nicotinate -> H+ + ADP + Phosphate + Diphosphate + Nicotinate D-ribonucleotide in the cytosol. nicotinic acid mononucleotide pyrophosphorylase (EC 2.4.2.11, 6.3.4.21), encoded by Pseudomonas_E_iridis_S35_bc30__testmultiplegenomes.RAST.CDS.4950.
- ATP + Nicotinate D-ribonucleotide <-> Diphosphate + Deamino-NAD+ in the cytosol. ATP nicotinamide nucleotide adenylyltransferase (EC 2.7.7.1, 2.7.7.18), encoded by Pseudomonas_E_iridis_S35_bc30__testmultiplegenomes.RAST.CDS.514.
- ATP + Ammonium + Deamino-NAD+ -> 2 H+ + Diphosphate + AMP + NAD+ in the cytosol. deamido NAD plus ammonia ligase AMP forming (EC 6.3.1.5, 6.3.5.1), encoded by Pseudomonas_E_iridis_S35_bc30__testmultiplegenomes.RAST.CDS.4951.
- H2O + Nicotinate D-ribonucleotide -> Phosphate + Nicotinate D-ribonucleoside in the cytosol. Nicotinate D ribonucleotide phosphohydrolase (EC 3.1.3.5), encoded by Pseudomonas_E_iridis_S35_bc30__testmultiplegenomes.RAST.CDS.4357 or Pseudomonas_E_iridis_S35_bc30__testmultiplegenomes.RAST.CDS.1534 or (Pseudomonas_E_iridis_S35_bc30__testmultiplegenomes.RAST.CDS.19 or Pseudomonas_E_iridis_S35_bc30__testmultiplegenomes.RAST.CDS.4357 or Pseudomonas_E_iridis_S35_bc30__testmultiplegenomes.RAST.CDS.2217).
- H+ + 5-Phospho-alpha-D-ribose 1-diphosphate + Quinolinate -> Diphosphate + CO2 + Nicotinate D-ribonucleotide in the cytosol. Nicotinate nucleotide pyrophosphate phosphoribosyltransferase carboxylating (EC 2.4.2.19), encoded by Pseudomonas_E_iridis_S35_bc30__testmultiplegenomes.RAST.CDS.4718.
- H2O + NMN -> Phosphate + N Ribosylnicotinamide in the cytosol. Nicotinamide ribonucleotide phosphohydrolase (EC 3.1.3.5), encoded by Pseudomonas_E_iridis_S35_bc30__testmultiplegenomes.RAST.CDS.1534 or Pseudomonas_E_iridis_S35_bc30__testmultiplegenomes.RAST.CDS.4357.
- ATP + N Ribosylnicotinamide -> H+ + ADP + NMN in the cytosol. ATP N ribosylnicotinamide 5 phosphotransferase (EC 2.7.1.22), encoded by Pseudomonas_E_iridis_S35_bc30__testmultiplegenomes.RAST.CDS.2745.
- ATP + NAD+ <-> H+ + ADP + NADP+ in the cytosol. ATP NAD plus 2 phosphotransferase (EC 2.7.1.23), encoded by Pseudomonas_E_iridis_S35_bc30__testmultiplegenomes.RAST.CDS.3076.
- NAD+ + NADPH -> NADH + NADP+ in the cytosol. NADPH NAD plus oxidoreductase (EC 1.6.1.1, 1.6.1.2, 1.6.1.3), encoded by Pseudomonas_E_iridis_S35_bc30__testmultiplegenomes.RAST.CDS.5391 or Pseudomonas_E_iridis_S35_bc30__testmultiplegenomes.RAST.CDS.1673 or Pseudomonas_E_iridis_S35_bc30__testmultiplegenomes.RAST.CDS.5390 or Pseudomonas_E_iridis_S35_bc30__testmultiplegenomes.RAST.CDS.5392.
- O2 + L-Aspartate -> H+ + Hydrogen peroxide + Iminoaspartate in the cytosol. L aspartate oxygen oxidoreductase (EC 1.4.3.16), encoded by Pseudomonas_E_iridis_S35_bc30__testmultiplegenomes.RAST.CDS.4140 or Pseudomonas_E_iridis_S35_bc30__testmultiplegenomes.RAST.CDS.4146.
- Iminoaspartate + Dihydroxyacetone phosphate -> 2 H2O + Phosphate + Quinolinate in the cytosol. glycerone phosphate iminosuccinate alkyltransferase cyclizing (EC 2.5.1.72), encoded by Pseudomonas_E_iridis_S35_bc30__testmultiplegenomes.RAST.CDS.1122.
- H2O + Nicotinamide -> Ammonium + Nicotinate in the cytosol. Nicotinamide amidohydrolase (EC 3.5.1.19, 3.5.1.4), encoded by Pseudomonas_E_iridis_S35_bc30__testmultiplegenomes.RAST.CDS.2459.

Genes: Pseudomonas_E_iridis_S35_bc30__testmultiplegenomes.RAST.CDS.2726, Pseudomonas_E_iridis_S35_bc30__testmultiplegenomes.RAST.CDS.3076, Pseudomonas_E_iridis_S35_bc30__testmultiplegenomes.RAST.CDS.5391, Pseudomonas_E_iridis_S35_bc30__testmultiplegenomes.RAST.CDS.1673, Pseudomonas_E_iridis_S35_bc30__testmultiplegenomes.RAST.CDS.5390, Pseudomonas_E_iridis_S35_bc30__testmultiplegenomes.RAST.CDS.5392, Pseudomonas_E_iridis_S35_bc30__testmultiplegenomes.RAST.CDS.514, Pseudomonas_E_iridis_S35_bc30__testmultiplegenomes.RAST.CDS.4951, Pseudomonas_E_iridis_S35_bc30__testmultiplegenomes.RAST.CDS.4140, Pseudomonas_E_iridis_S35_bc30__testmultiplegenomes.RAST.CDS.4146, Pseudomonas_E_iridis_S35_bc30__testmultiplegenomes.RAST.CDS.2459, Pseudomonas_E_iridis_S35_bc30__testmultiplegenomes.RAST.CDS.4950, Pseudomonas_E_iridis_S35_bc30__testmultiplegenomes.RAST.CDS.4313, Pseudomonas_E_iridis_S35_bc30__testmultiplegenomes.RAST.CDS.1534, Pseudomonas_E_iridis_S35_bc30__testmultiplegenomes.RAST.CDS.4357, Pseudomonas_E_iridis_S35_bc30__testmultiplegenomes.RAST.CDS.2745, Pseudomonas_E_iridis_S35_bc30__testmultiplegenomes.RAST.CDS.19, Pseudomonas_E_iridis_S35_bc30__testmultiplegenomes.RAST.CDS.2217, Pseudomonas_E_iridis_S35_bc30__testmultiplegenomes.RAST.CDS.4718, Pseudomonas_E_iridis_S35_bc30__testmultiplegenomes.RAST.CDS.1122